Pyrimidine metabolism in an organism or community that the file does not name
Subsystem of SRR9206141.asm1 (Gibbons-Lab/2021_microbiome_course_data), a genome-scale metabolic model of an organism or community that the file does not name. It holds 20 reactions and 8 genes.
The model file names no subsystems; reactions are grouped by the subsystem or pathway that their identifiers have in BiGG, VMH, KEGG or MetaCyc, so a group may be only a fragment of its pathway.

1. DATP:cytidine 5'-phosphotransferase, EC 2.7.1.48
   Cytidine + DATP -> CMP + DADP + H+  (cytosol)
   Genes: k141_83_19
   KEGG R01548; MetaNetX MNXR97172

2. DATP:uridine 5'-phosphotransferase, EC 2.7.1.48
   DATP + Uridine -> DADP + H+ + UMP  (cytosol)
   Genes: k141_83_19
   KEGG R01549; MetaNetX MNXR97177

3. DCMP deaminase, EC 3.5.4.12
   DCMP + H2O + H+ -> DUMP + Ammonium  (cytosol)
   Genes: k141_142_19 or k141_64_34
   Rhea 22924, 22925; KEGG R01663; MetaNetX MNXR97185

4. DGTP:cytidine 5'-phosphotransferase, EC 2.7.1.48
   Cytidine + DGTP -> CMP + DGDP + H+  (cytosol)
   Genes: k141_83_19
   KEGG R02091; MetaNetX MNXR97326

5. DGTP:uridine 5'-phosphotransferase, EC 2.7.1.48
   DGTP + Uridine -> DGDP + H+ + UMP  (cytosol)
   Genes: k141_83_19
   KEGG R01880; MetaNetX MNXR97351

6. Dihydropyrimidinase, EC 3.5.2.2
   5,6-dihydrouracil + H2O -> N-Carbamoyl-beta-alanine + H+  (cytosol)
   Genes: k141_129_4
   Rhea 16121, 16122; KEGG R02269; MetaNetX MNXR97432

7. Beta-ureidopropionase, EC 3.5.1.6
   N-Carbamoyl-beta-alanine + H2O + 2 H+ -> Beta-Alanine + CO2 + Ammonium  (cytosol)
   Genes: k141_12_9
   Rhea 11184, 11185; KEGG R00905; MetaNetX MNXR96347

8. DTTP:cytidine 5'-phosphotransferase, EC 2.7.1.48
   Cytidine + DTTP -> CMP + DTDP + H+  (cytosol)
   Genes: k141_83_19
   KEGG R02096; MetaNetX MNXR97808

9. DTTP:uridine 5'-phosphotransferase, EC 2.7.1.48
   DTTP + Uridine -> DTDP + H+ + UMP  (cytosol)
   Genes: k141_83_19
   KEGG R02097; MetaNetX MNXR97811

10. RNTR3_2
   CTP + Reduced FMN -> DCTP + FMN C17H19N4O9P + H2O  (cytosol)
   Genes: k141_112_48

11. DCTP:cytidine 5'-phosphotransferase, EC 2.7.1.48
   Cytidine + DCTP -> CMP + DCDP + H+  (cytosol)
   Genes: k141_83_19
   KEGG R02371; MetaNetX MNXR97200

12. DCTP:uridine 5'-phosphotransferase, EC 2.7.1.48
   DCTP + Uridine -> DCDP + H+ + UMP  (cytosol)
   Genes: k141_83_19
   KEGG R02327; MetaNetX MNXR97206

13. RNTR4_2
   Reduced FMN + UTP -> DUTP + FMN C17H19N4O9P + H2O  (cytosol)
   Genes: k141_112_48

14. DUTP:cytidine 5'-phosphotransferase, EC 2.7.1.48
   Cytidine + DUTP <-> CMP + DUDP + H+  (cytosol)
   Genes: k141_83_19
   KEGG R02372; MetaNetX MNXR97821

15. DUTP:uridine 5'-phosphotransferase, EC 2.7.1.48
   DUTP + Uridine -> DUDP + H+ + UMP  (cytosol)
   Genes: k141_83_19
   KEGG R02332; MetaNetX MNXR97823

16. UTP:cytidine 5'-phosphotransferase, EC 2.7.1.48
   Cytidine + UTP -> CMP + H+ + UDP  (cytosol)
   Genes: k141_83_19
   KEGG R00516; MetaNetX MNXR105173

17. UTP:uridine 5'-phosphotransferase, EC 2.7.1.48
   Uridine + UTP -> H+ + UDP + UMP  (cytosol)
   Genes: k141_83_19
   KEGG R00967; MetaNetX MNXR105177

18. ITP:cytidine 5'-phosphotransferase, EC 2.7.1.48
   Cytidine + ITP -> CMP + H+ + IDP  (cytosol)
   Genes: k141_51_16 or k141_83_19
   KEGG R00962; MetaNetX MNXR100885

19. Pyruvate kinase(5), EC 2.7.1.40
   H+ + IDP + Phosphoenolpyruvate -> ITP + Pyruvate  (cytosol)
   Genes: k141_54_35
   KEGG R00724; MetaNetX MNXR103374

20. Uridine kinase (ITP:Uridine), EC 2.7.1.48
   ITP + Uridine -> H+ + IDP + UMP  (cytosol)
   Genes: k141_51_16 or k141_83_19
   KEGG R00970; MetaNetX MNXR105164